D-glucarate degradation II in Brevibacterium linens
Subsystem of Brevibacterium_linens_Metacyc (JunGeng/Microbiota-D3), a genome-scale metabolic model of Brevibacterium linens. It holds 3 reactions and 4 genes.

- D-glucarate → 5-dehydro-4-deoxy-D-glucarate + H2O in the system. D-glucarate dehydratase (EC 4.2.1.40), encoded by WP_062860551.1 or WP_062860554.1.
- 5-dehydro-4-deoxy-D-glucarate + H+ → CO2 + 2,5-dioxopentanoate + H2O in the system. 5-dehydro-4-deoxy-D-glucarate dehydratase (EC 4.2.1.41), encoded by WP_062860552.1.
- 2,5-dioxopentanoate + NADP+ + H2O → 2-oxoglutarate + NADPH + 2 H+ in the system. alpha-ketoglutaric semialdehyde dehydrogenase;2,5-dioxovalerate dehydrogenase;alpha-ketoglutarate semialdehyde dehydrogenase;2,5-dioxopentanoate dehydrogenase (EC 1.2.1.26), encoded by WP_062860553.1.

Genes: WP_062860551.1, WP_062860554.1, WP_062860552.1, WP_062860553.1